Arginine and proline metabolism in Escherichia sp TW09308
Subsystem of AGORA2 Escherichia sp TW09308, a genome-scale metabolic model of Escherichia sp TW09308, version 2.01. It holds 31 reactions and 27 genes.

- 5-Deoxyadenosine + H2O => 5-deoxyribose + Adenine in the cytosol. 5-deoxyadenosine nuclosidase, no gene assigned.
- N-acetyl-L-glutamate(2-) + ATP => N-acetyl-L-gamma-glutamyl phosphate(3-) + ADP in the cytosol. acetylglutamate kinase (EC 2.7.2.8), encoded by ESM_RS0104575. MetaNetX MNXR382.
- trans-Aconitate + S-Adenosyl-L-methionine => E-3-carboxy-2-pentenedioate 6-methyl ester + S-Adenosyl-L-homocysteine in the cytosol. Trans-aconitate methyltransferase (EC 2.1.1.144), encoded by ESM_RS0101510. MetaNetX MNXR441.
- N(2)-acetyl-L-ornithine + 2-Oxoglutarate <=> 2-acetamido-5-oxopentanoate + L-glutamate in the cytosol. acetylornithine transaminase (EC 2.6.1.11), encoded by ESM_RS0123035. MetaNetX MNXR30610.
- ATP + L-glutamate => ADP + L-Glutamate 5-phosphate in the cytosol. glutamate 5-kinase (EC 2.7.2.11), encoded by ESM_RS0122145. MetaNetX MNXR32778.
- L-Glutamate 5-phosphate + H+ + NADPH <=> L-Glutamate 5-semialdehyde + NADP+ + phosphate in the cytosol. Glutamate-5-semialdehyde dehydrogenase, reversible (EC 1.2.1.41), encoded by ESM_RS0122150. MetaNetX MNXR2454.
- S-Adenosyl-L-methionine + H+ => S-Adenosylmethioninamine + CO2 in the cytosol. Adenosylmethionine Decarboxylase (EC 4.1.1.50), encoded by ESM_RS0110820. Rhea 15984; KEGG R00178; MetaNetX MNXR95455.
- Allophanate + H2O + 3 H+ => 2 CO2 + 2 Ammonium in the cytosol. allophanate hydrolase (EC 3.5.1.54), encoded by ESM_RS0106660 and ESM_RS0106655. MetaNetX MNXR81667.
- 4-Guanidinobutanamide + H2O => 4-Guanidinobutanoate + Ammonium in the cytosol. amidase (EC 3.5.1.4), encoded by ESM_RS0122040. MetaNetX MNXR81677.
- H2O + 2-Phenylacetamide => Ammonium + phenylacetate in the cytosol. amidase (EC 3.5.1.4), encoded by ESM_RS0122040. MetaNetX MNXR81678.
- Acetamide + H2O => Acetate + Ammonium in the cytosol. amidase (EC 3.5.1.4), encoded by ESM_RS0122040. MetaNetX MNXR81680.
- Acrylamide + H2O => acrylate + Ammonium in the cytosol. amidase (EC 3.5.1.4), encoded by ESM_RS0122040. MetaNetX MNXR81681.
- L-arginine + H+ => agmatinium(2+) + CO2 in the cytosol. arginine decarboxylase (EC 4.1.1.19), encoded by ESM_RS0120215 or ESM_RS0113310. MetaNetX MNXR778.
- agmatinium(2+) + H2O => Putrescine + Urea in the cytosol. agmatinase (EC 3.5.3.11), encoded by ESM_RS0113300. MetaNetX MNXR558.
- 2-Oxoglutarate + Putrescine => 4-Aminobutanal + L-glutamate in the cytosol. Putrescine Transaminase (EC 2.6.1.29), encoded by ESM_RS0114095. MetaNetX MNXR32288.
- L-arginine + Succinyl-CoA => CoA + H+ + N2-Succinyl-L-arginine in the cytosol. Arginine succinyltransferase (EC 2.3.1.109), encoded by ESM_RS0102390. MetaNetX MNXR879.
- 2 H2O + 2 H+ + N2-Succinyl-L-arginine => CO2 + 2 Ammonium + N2-Succinyl-L-ornithine in the cytosol. Succinylarginine dihydrolase (EC 2.6.1.69), encoded by ESM_RS0102380. MetaNetX MNXR84149.
- 2-Oxoglutarate + N2-Succinyl-L-ornithine => L-glutamate + N2-Succinyl-L-glutamate 5-semialdehyde in the cytosol. Succinylornithine transaminase (EC 2.6.1.81), encoded by ESM_RS0102395. MetaNetX MNXR32423.
- H2O + NAD+ + N2-Succinyl-L-glutamate 5-semialdehyde => 2 H+ + NADH + N2-Succinyl-L-glutamate in the cytosol. Succinylglutamic semialdehyde dehydrogenase (EC 1.2.1.71), encoded by ESM_RS0102385. MetaNetX MNXR4831.
- ATP + CO2 + Ammonium => ADP + Carbamoyl phosphate + 2 H+ in the cytosol. Carbamate kinase, encoded by ESM_RS0108150 or ESM_RS0120740 or ESM_RS0106840.
- 2-Oxoglutarate + erythro-4-hydroxy-L-glutamate(1-) => 4-hydroxy-2-oxoglutarate(2-) + L-glutamate in the cytosol. L-Erythro-4-Hydroxyglutamate:2-Oxoglutarate Aminotransferase (EC 2.6.1.1), encoded by ESM_RS0105795. MetaNetX MNXR33771.
- 4-hydroxy-2-oxoglutarate(2-) <=> glyoxylate + Pyruvate in the cytosol. 2-dehydro-3-deoxy-phosphogluconate aldolase (EC 4.1.2.14), encoded by ESM_RS0102845 and ESM_RS0102845. MetaNetX MNXR1487.
- 5-Methylthioadenosine + H2O => 5-Methylthio-D-ribose + Adenine in the cytosol. methylthioadenosine nucleosidase (EC 3.2.2.16), encoded by ESM_RS0110615 and ESM_RS0110615. MetaNetX MNXR3638.
- NADP+ + L-proline <=> 1-Pyrroline-5-carboxylate + 2 H+ + NADPH in the cytosol. L-ProlineNADP+ 5-oxidoreductase (EC 1.5.1.2), encoded by ESM_RS0117195. MetaNetX MNXR7299.
- NAD+ + L-proline => 1-Pyrroline-5-carboxylate + 2 H+ + NADH in the cytosol. L-ProlineNAD+ 5-Oxidoreductase (EC 1.5.1.2, 1.5.99.8), encoded by ESM_RS0117195. Rhea 14108; KEGG R01248; MetaNetX MNXR102303.
- FAD + L-proline => 1-Pyrroline-5-carboxylate + FADH2 + H+ in the cytosol. Proline Dehydrogenase (EC 1.5.-.-, 1.5.99.8), encoded by ESM_RS0107210. KEGG R10507; MetaNetX MNXR103187.
- trans-4-hydroxy-L-proline + FAD <=> L-1-Pyrroline-3-hydroxy-5-carboxylate + FADH2 + H+ in the cytosol. Proline dehydrogenase (trans-4-Hydroxy-L-proline) (EC 1.5.99.8), encoded by ESM_RS0107210. MetaNetX MNXR85051.
- Glutathionylspermidine + H2O => Reduced glutathione + Spermidine in the cytosol. Glutathionylspermidine amidase (EC 3.5.1.78), encoded by ESM_RS0113710. MetaNetX MNXR2822.
- ATP + Reduced glutathione + Spermidine => ADP + Glutathionylspermidine + H+ + phosphate in the cytosol. Glutathionylspermidine synthetase (EC 6.3.1.8), encoded by ESM_RS0113710. MetaNetX MNXR2823.
- Acetyl-CoA + Spermidine => N(1)-acetylspermidinium(2+) + CoA + H+ in the cytosol. Spermidine acetyltransferase (EC 2.3.1.57), encoded by ESM_RS0101380. MetaNetX MNXR104491.
- Acetyl-CoA + Spermidine => CoA + H+ + N(8)-acetylspermidinium(2+) in the cytosol. Spermidine acetyltransferase (N8) (EC 2.3.1.57, 2.6.1.29), encoded by ESM_RS0101380. MetaNetX MNXR104492.